A KEGG organism pathway
Organism: Candidatus Arthromitus sp. SFB-mouse-Japan (Prokaryotes > Bacteria > Clostridia > Neoarthromitus)
The steps and any description are KEGG's general ones. This genome's genes are matched to them by orthology.

[Genes]
mutS (SFBM_0752): DNA mismatch repair protein MutS [K03555]
SFBM_0523: recombination and DNA strand exchange inhibitor protein [K07456]
mutL (SFBM_0751): DNA mismatch repair protein MutL [K03572]
SFBM_0150: helicase [K03657; EC 5.6.2.4]
SFBM_0544: DNA helicase [K03657; EC 5.6.2.4]
SFBM_1076: ATP-dependent DNA helicase PcrA [K03657; EC 5.6.2.4]
SFBM_0653: exodeoxyribonuclease VII, large subunit [K03601; EC 3.1.11.6]
SFBM_0654: exodeoxyribonuclease VII, small subunit [K03602; EC 3.1.11.6]
recJ (SFBM_0503): single-stranded-DNA-specific exonuclease RecJ [K07462; EC 3.1.-.-]
SFBM_0058: single-stranded DNA-binding protein [K03111]
SFBM_1501: single-strand binding protein [K03111]
SFBM_0082: DNA polymerase III, alpha subunit [K02337; EC 2.7.7.7]
SFBM_0726: DNA polymerase III, alpha subunit [K03763; EC 2.7.7.7]
SFBM_0002: DNA polymerase III, beta subunit [K02338; EC 2.7.7.7]
SFBM_0032: DNA polymerase III, subunits gamma and tau [K02343; EC 2.7.7.7]
SFBM_0947: DNA polymerase III, delta subunit [K02340; EC 2.7.7.7]
SFBM_1423: DNA polymerase III subunit delta' [K02341; EC 2.7.7.7]
SFBM_1231: DNA polymerase III, epsilon subunit [K02342; EC 2.7.7.7]
SFBM_1075: NAD-dependent DNA ligase [K01972; EC 6.5.1.2]

The pathway described above: Mismatch repair - Candidatus Arthromitus sp. SFB-mouse-Japan
KEGG pathway asf03430
Class: Genetic Information Processing > Replication and repair
